One subsystem of AGORA2 Pseudomonas fluorescens Q2 87, a genome-scale metabolic model of Pseudomonas fluorescens Q2 87, version 2.01: 4 reactions and 4 genes.
Reactions are grouped by the subsystem they have in other AGORA2 strains.

1. Adenine Phosphoribosyltransferase, EC 2.4.2.7, 2.4.2.8
   Adenine + 5-Phospho-alpha-D-ribose 1-diphosphate => AMP + Diphosphate  (cytoplasm)
   Genes: PFLQ2_RS09800

2. Guanine Phosphoribosyltransferase, EC 2.4.2.22, 2.4.2.7, 2.4.2.8
   Guanine + 5-Phospho-alpha-D-ribose 1-diphosphate => GMP + Diphosphate  (cytoplasm)
   Genes: PFLQ2_RS05410

3. Hypoxanthine Phosphoribosyltransferase (Hypoxanthine), EC 2.4.2.8
   Hypoxanthine + 5-Phospho-alpha-D-ribose 1-diphosphate => IMP + Diphosphate  (cytoplasm)
   Genes: PFLQ2_RS05410

4. uracil phosphoribosyltransferase, EC 2.4.2.9
   5-Phospho-alpha-D-ribose 1-diphosphate + uracil => Diphosphate + UMP  (cytoplasm)
   Genes: PFLQ2_RS25445 and (PFLQ2_RS05405 or PFLQ2_RS25445)

Genes: PFLQ2_RS09800, PFLQ2_RS05410, PFLQ2_RS25445, PFLQ2_RS05405

Subsystem: Nucleotide salvage pathway